octanoyl-[acyl-carrier protein] biosynthesis (mitochondria, yeast) in Thalassiosira pseudonana
Subsystem of 16bestgem Thalassiosira pseudonana, a genome-scale metabolic model of Thalassiosira pseudonana. It holds 12 reactions and 26 genes.

1. Acyl-[acyl-carrier-protein]:malonyl-[acyl-carrier-protein] (3-OXOACYL-ACP-SYNTH-BASE-RXN)
   an acetyl-[acp] + a malonyl-[acp] + H+ → a soluble [acyl-carrier protein] + an acetoacetyl-[acp] + CO2  (cytosol)
   Genes: (THAPSDRAFT_262879) or (THAPSDRAFT_5021) or (THAPSDRAFT_26136) or (THAPSDRAFT_12152) or (THAPSDRAFT_262879 and THAPSDRAFT_5021) or (THAPSDRAFT_23150) or (THAPSDRAFT_270141) or (THAPSDRAFT_961)

2. acetoacetyl-[acyl-carrier protein] reductase (RXN-9514)
   an acetoacetyl-[acp] + NADPH + H+ → a (3R)-3-hydroxybutanoyl-[acp] + NADP+  (cytosol)
   Genes: (THAPSDRAFT_270321 and THAPSDRAFT_3848) or (THAPSDRAFT_32067) or (THAPS_35668) or (THAPSDRAFT_37960 and THAPSDRAFT_38230 and THAPSDRAFT_37376 and THAPSDRAFT_12637 and THAPSDRAFT_33225 and THAPSDRAFT_12645 and THAPSDRAFT_12602) or (THAPSDRAFT_8063) or (THAPSDRAFT_270321 and THAPSDRAFT_3848 and THAPSDRAFT_268257 and THAPSDRAFT_268493) or (THAPSDRAFT_974) or (THAPSDRAFT_36960) or (THAPS_35390)

3. (3R)-3-hydroxybutanoyl-[acyl-carrier-protein] hydratase (4.2.1.58-RXN)
   a (3R)-3-hydroxybutanoyl-[acp] → H2O + a (2E)-but-2-enoyl-[acp]  (cytosol)
   Genes: THAPSDRAFT_34681

4. crotonyl-[acyl-carrier protein] reductase (NADP) (RXN-9515)
   NADPH + H+ + a (2E)-but-2-enoyl-[acp] → a butanoyl-[acp] + NADP+  (cytosol)
   Genes: THAPSDRAFT_32860

5. 3-oxo-hexanoyl-[acyl-carrier protein] synthase (RXN-9516)
   a butanoyl-[acp] + a malonyl-[acp] + H+ → a 3-oxohexanoyl-[acp] + CO2 + a soluble [acyl-carrier protein]  (cytosol)
   Genes: (THAPSDRAFT_5021) or (THAPSDRAFT_262879) or (THAPSDRAFT_12152) or (THAPSDRAFT_270141) or (THAPSDRAFT_961) or (THAPSDRAFT_26136) or (THAPSDRAFT_23150) or (THAPSDRAFT_262879 and THAPSDRAFT_5021)

6. 3-hydroxyhexanoyl-[acyl-carrier protein] reductase (RXN-9518)
   a 3-oxohexanoyl-[acp] + NADPH + H+ → a (3R)-3-hydroxyhexanoyl-[acp] + NADP+  (cytosol)
   Genes: (THAPSDRAFT_270321 and THAPSDRAFT_3848) or (THAPSDRAFT_32067) or (THAPS_35668) or (THAPSDRAFT_37960 and THAPSDRAFT_38230 and THAPSDRAFT_37376 and THAPSDRAFT_12637 and THAPSDRAFT_33225 and THAPSDRAFT_12645 and THAPSDRAFT_12602) or (THAPSDRAFT_8063) or (THAPSDRAFT_270321 and THAPSDRAFT_3848 and THAPSDRAFT_268257 and THAPSDRAFT_268493) or (THAPSDRAFT_974) or (THAPSDRAFT_36960) or (THAPS_35390)

7. (3R)-3-Hydroxybutanoyl-[acyl-carrier-protein] hydro-lyase (RXN-9520)
   a (3R)-3-hydroxyhexanoyl-[acp] → a (2E)-hex-2-enoyl-[acp] + H2O  (cytosol)
   Genes: THAPSDRAFT_34681

8. trans hex-2-enoyl-[acp] reductase (RXN-9521)
   a (2E)-hex-2-enoyl-[acp] + NADPH + H+ → a hexanoyl-[acp] + NADP+  (cytosol)
   Genes: THAPSDRAFT_32860

9. 3-oxo-octanoyl-[acyl-carrier protein] synthase (RXN-9523)
   a hexanoyl-[acp] + a malonyl-[acp] + H+ → a 3-oxooctanoyl-[acp] + CO2 + a soluble [acyl-carrier protein]  (cytosol)
   Genes: (THAPSDRAFT_5021) or (THAPSDRAFT_262879) or (THAPSDRAFT_12152) or (THAPSDRAFT_270141) or (THAPSDRAFT_961) or (THAPSDRAFT_26136) or (THAPSDRAFT_23150) or (THAPSDRAFT_262879 and THAPSDRAFT_5021)

10. 3-oxo-octanoyl-[acyl-carrier protein] reductase (RXN-9524)
   a 3-oxooctanoyl-[acp] + NADPH + H+ → a (3R)-3-hydroxyoctanoyl-[acp] + NADP+  (cytosol)
   Genes: (THAPSDRAFT_37960 and THAPSDRAFT_38230 and THAPSDRAFT_37376 and THAPSDRAFT_12637 and THAPSDRAFT_33225 and THAPSDRAFT_12645 and THAPSDRAFT_12602) or (THAPSDRAFT_32067) or (THAPSDRAFT_270321 and THAPSDRAFT_3848) or (THAPS_35668) or (THAPSDRAFT_270321 and THAPSDRAFT_3848 and THAPSDRAFT_268257 and THAPSDRAFT_268493) or (THAPSDRAFT_974) or (THAPSDRAFT_36960) or (THAPSDRAFT_8063) or (THAPS_35390)

11. (3R)-3-hydroxyoctanoyl-[acyl-carrier protein] hydro-lyase (oct-2-enoyl-[acyl-carrier protein]-forming) (4.2.1.59-RXN)
   a (3R)-3-hydroxyoctanoyl-[acp] → a (2E)-oct-2-enoyl-[acp] + H2O  (cytosol)
   Genes: THAPSDRAFT_34681

12. trans oct-2-enoyl-[acyl-carrier protein] reductase (RXN-9526)
   a (2E)-oct-2-enoyl-[acp] + NADPH + H+ → an octanoyl-[acp] + NADP+  (cytosol)
   Genes: THAPSDRAFT_32860